One subsystem of Eubacterium saphenum ATCC 49989 (cgj-tang/MAMBO_MCMC_run), a genome-scale metabolic model of Eubacterium saphenum ATCC 49989: 11 reactions and 12 genes.
The model file names no subsystems; reactions are grouped by the subsystem or pathway that their identifiers have in BiGG, VMH, KEGG or MetaCyc, so a group may be only a fragment of its pathway.

- 1-Pyrroline-4-hydroxy-2-carboxylate + H2O + H+ ⇌ 2,5-Dioxopentanoate + Ammonium in the cytosol. 1-Pyrroline-4-hydroxy-2-carboxylate aminohydrolase (decyclizing) (EC 3.5.4.22), encoded by g.2572.peg.660.
- 4-Aminobutanal + H2O + NAD+ → 4-Aminobutanoate + 2 H+ + NADH in the cytosol. Aminobutyraldehyde dehydrogenase (EC 1.2.1.19), encoded by g.2572.peg.7 or g.2572.peg.867.
- L-argininium(1+) + H+ → agmatinium(2+) + CO2 in the cytosol. arginine decarboxylase (EC 4.1.1.19), encoded by g.2572.peg.670.
- 2-Oxoglutarate + erythro-4-hydroxy-L-glutamate(1-) → 4-hydroxy-2-oxoglutarate(2-) + L-glutamate(1-) in the cytosol. L-erythro-4-Hydroxyglutamate:2-oxoglutarate aminotransferase (EC 2.6.1.1), encoded by g.2572.peg.635 or g.2572.peg.194.
- ATP + L-glutamate(1-) → ADP + L-Glutamate 5-phosphate in the cytosol. glutamate 5-kinase (EC 2.7.2.11), encoded by 592031.3.peg.187.
- L-Glutamate 5-phosphate + H+ + NADPH ⇌ L-Glutamate 5-semialdehyde + NADP+ + phosphate in the cytosol. Glutamate-5-semialdehyde dehydrogenase, reversible (EC 1.2.1.41), encoded by 592031.3.peg.803.
- L-Glutamate 5-semialdehyde → 1-Pyrroline-5-carboxylate + H2O + H+ in the cytosol. L-glutamate 5-semialdehyde dehydratase (spontaneous) (EC 2.4.1.38), encoded by Unknown.
- NADP+ + L-proline ⇌ 1-Pyrroline-5-carboxylate + 2 H+ + NADPH in the cytosol. L-ProlineNADP+ 5-oxidoreductase (EC 1.5.1.2), encoded by 592031.3.peg.188.
- gamma-glutamyl-gamma-butyraldehyde + H2O + NAD+ ⇌ gamma-glutamyl-gamma aminobutyric acid + 2 H+ + NADH in the cytosol. Gamma-glutamyl-gamma aminobutyric acid dehydrogenase, NAD (EC 1.2.1.-), encoded by g.2572.peg.867.
- H+ + Ornithine → CO2 + Putrescine in the cytosol. Ornithine Decarboxylase (EC 4.1.1.17), encoded by g.2572.peg.431.
- NAD+ + L-proline → 1-Pyrroline-5-carboxylate + 2 H+ + NADH in the cytosol. L-ProlineNAD+ 5-oxidoreductase (EC 1.5.1.2), encoded by g.2572.peg.149.

Subsystem: Arginine and proline metabolism